Path2Models BMID000000142665: Lysine biosynthesis
Organism: Escherichia coli (strain 'clone D i14')
15 reactions and 16 genes.
The model assigns no subsystems; reactions are grouped by the KEGG pathway of their KEGG reaction, so a group may be only a fragment of its pathway. Arrows are two-way because the pipeline did not curate directions.

- ATP + L-aspartate(1-) <-> 4-phosphonato-L-aspartic acid(2-) + ADP in the intracellular. ATP:L-aspartate 4-phosphotransferase (EC 2.7.2.4), encoded by i14_0001 or i14_4485 or i14_4579.
- H(+) + 4-phosphonato-L-aspartic acid(2-) + NADPH <-> L-aspartate 4-semialdehyde + NADP(+) + phosphate in the intracellular. L-Aspartate-4-semialdehyde:NADP+ oxidoreductase (phosphorylating) (EC 1.2.1.11), encoded by i14_3891.
- H(+) + NADH(2-) + L-aspartate 4-semialdehyde <-> L-homoserine zwitterion + NAD(+) in the intracellular. L-Homoserine:NAD+ oxidoreductase (EC 1.1.1.3), encoded by i14_0001 or i14_4485.
- H(+) + L-aspartate 4-semialdehyde + NADPH <-> L-homoserine zwitterion + NADP(+) in the intracellular. L-homoserine:NADP+ oxidoreductase (EC 1.1.1.3), encoded by i14_0001 or i14_4485.
- H(+) + NADPH + (S)-2,3-dihydrodipicolinate <-> (S)-2,3,4,5-tetrahydrodipicolinate(2-) + NADP(+) in the intracellular. 2,3,4,5-Tetrahydrodipicolinate:NADP+ oxidoreductase (EC 1.3.1.26), encoded by i14_0030.
- H(+) + NADH(2-) + (S)-2,3-dihydrodipicolinate <-> (S)-2,3,4,5-tetrahydrodipicolinate(2-) + NAD(+) in the intracellular. 2,3,4,5-Tetrahydrodipicolinate:NAD+ oxidoreductase (EC 1.3.1.26), encoded by i14_0030.
- H2O + (S)-2,3,4,5-tetrahydrodipicolinate(2-) + succinyl-CoA(5-) <-> CoA + L-2-succinylamino-6-oxoheptanedioate(3-) in the intracellular. Succinyl-CoA:2,3,4,5-tetrahydropyridine-2,6-dicarboxylate N-succinyltransferase (EC 2.3.1.117), encoded by i14_0185.
- L-2-succinylamino-6-oxoheptanedioate(3-) + L-glutamate <-> N-(3-carboxylatopropionyl)-LL-2,6-diaminopimelate(2-) + 2-oxoglutarate in the intracellular. N-Succinyl-L-2,6-diaminoheptanedioate:2-oxoglutarate amino-transferase (EC 2.6.1.17), encoded by i14_3806.
- succinate(2-) + (2S,6S)-2,6-diaminopimelic acid dizwitterion <-> N-(3-carboxylatopropionyl)-LL-2,6-diaminopimelate(2-) + H2O in the intracellular. N-Succinyl-LL-2,6-diaminoheptanedioate amidohydrolase (EC 3.5.1.18), encoded by i14_2795.
- pyruvate + L-aspartate 4-semialdehyde <-> H(+) + H2O + (4S)-4-hydroxy-2,3,4,5-tetrahydro-(2S)-dipicolinate in the intracellular. L-aspartate-4-semialdehyde hydro-lyase [adding pyruvate and cyclizing; (2S,4S)-4-hydroxy-2,3,4,5-tetrahydrodipicolinate-forming] (EC 4.3.3.-, 4.3.3.7), encoded by i14_0731 or i14_2802.
- H(+) + UDP-N-acetylmuramoyl-L-alanyl-D-glutamyl-6-carboxy-L-lysyl-D-alanyl-D-alanine + ADP + phosphate <-> UDP-N-acetylmuramoyl-L-alanyl-D-gamma-glutamyl-meso-2,6-diaminoheptanedioate(4-) + ATP + D-alanyl-D-alanine in the intracellular. UDP-N-acetylmuramoyl-L-alanyl-D-glutamyl-meso-2,6-diaminoheptanedioate:D-alanyl-D-alanine ligase(ADP-forming) (EC 6.3.2.10, 6.3.2.15), encoded by i14_0095.
- H(+) + UDP-N-acetylmuramoyl-L-alanyl-D-gamma-glutamyl-meso-2,6-diaminoheptanedioate(4-) + ADP + phosphate <-> ATP + meso-2,6-diaminopimelic acid dizwitterion + UDP-N-acetylmuramoyl-L-alanyl-D-glutamate(4-) in the intracellular. UDP-N-acetylmuramoyl-L-alanyl-D-glutamate:(L)-meso-2,6-diaminoheptanedioate gamma-ligase (ADP-forming) (EC 6.3.2.13), encoded by i14_0094.
- (2S,6S)-2,6-diaminopimelic acid dizwitterion <-> meso-2,6-diaminopimelic acid dizwitterion in the intracellular. LL-2,6-Diaminoheptanedioate 2-epimerase (EC 5.1.1.7), encoded by i14_4323.
- H(+) + meso-2,6-diaminopimelic acid dizwitterion <-> CO(2) + L-lysinium(1+) in the intracellular. meso-2,6-diaminoheptanedioate carboxy-lyase (L-lysine-forming) (EC 4.1.1.20), encoded by i14_3154.
- H2O + but-1-ene-1,2,4-tricarboxylate <-> (2R)-homocitrate in the intracellular. 2-Hydroxybutane-1,2,4-tricarboxylate hydro-lyase (EC 4.2.1.114, 4.2.1.36, 4.2.1.79), encoded by i14_0815 or i14_1575.